One subsystem of blankName (saracardoso/Metabolic_Models), a genome-scale metabolic model of Homo sapiens: 12 reactions.

1. Binding of Betaglucans with Glycocholate
   glycocholate + Beta-Glucans -> Beta Glucan-Glycocholate Complex  (extracellular)
   Evidence: PMID 19119839, 19337540, 17251929
   MetaNetX MNXR96244 Closed in the default model.

2. Binding of Betaglucans with Taurocholate
   taurocholate + Beta-Glucans -> Beta Glucan-Taurocholic Acid Complex  (extracellular)
   Evidence: PMID 19119839, 19337540, 17251929
   MetaNetX MNXR96245 Closed in the default model.

3. Binding of Betaglucans with Taurodeoxycholate
   Beta-Glucans + taurodeoxycholate -> Beta Glucan-Taurodeoxycholic Acid Complex  (extracellular)
   Evidence: PMID 19119839, 19337540, 17251929
   MetaNetX MNXR96246 Closed in the default model.

4. Binding of Guar Gums with Deoxyxholic Acid
   3alpha,12alpha-dihydroxy-5beta-cholanate + Gums -> Guar Gum-Deoxyxholic Acid Complex  (extracellular)
   Evidence: PMID 21611850, 7825524
   MetaNetX MNXR100477 Closed in the default model.

5. Binding of Guar Gums with Glycocholate
   glycocholate + Gums -> Guar Gum-Glycocholate Complex  (extracellular)
   Evidence: PMID 21611850, 7825524
   MetaNetX MNXR100478 Closed in the default model.

6. Binding of Guar Gums with Taurocholate
   taurocholate + Gums -> Guar Gum-Taurocholic Acid Complex  (extracellular)
   Evidence: PMID 21611850, 7825524
   MetaNetX MNXR100479 Closed in the default model.

7. Binding of Pectins with Deoxycholic Acid
   H+ + 3alpha,12alpha-dihydroxy-5beta-cholanate + Pectin -> Pectin-Deoxycholic Acid Complex  (extracellular)
   Evidence: PMID 16925468, 12537466, 9808647
   MetaNetX MNXR102463 Closed in the default model.

8. Binding of Pectins with Glycocholate
   glycocholate + H+ + Pectin -> Pectin-Glycocholate Complex  (extracellular)
   Evidence: PMID 16925468, 12537466, 9808647
   MetaNetX MNXR102464 Closed in the default model.

9. Binding of Pectins with Taurocholate
   H+ + taurocholate + Pectin -> Pectin-Taurocholic Acid Complex  (extracellular)
   Evidence: PMID 16925468, 12537466, 9808647
   MetaNetX MNXR102466 Closed in the default model.

10. Binding of Psyllium with Glycocholate
   glycocholate + Psyllium -> Psillium-Glycocholic Acid Complex  (extracellular)
   MetaNetX MNXR103312 Closed in the default model.

11. Binding of Psyllium with Taurocholate
   taurocholate + Psyllium -> Psyllium-Taurocholic Acid Complex  (extracellular)
   MetaNetX MNXR103313 Closed in the default model.

12. Binding of Psyllium with Taurodeoxycholate
   taurodeoxycholate + Psyllium -> Psyllium-Taurodeoxycholic Acid Complex  (extracellular)
   MetaNetX MNXR103314 Closed in the default model.

Subsystem: Dietary fiber binding